Pantothenate and CoA biosynthesis in an organism or community that the file does not name
Subsystem of H. lacustris strain nies (asaldivar93/haematococcus_lacustris), a genome-scale metabolic model of an organism or community that the file does not name. It holds 7 reactions and 4 genes.
The model file names no subsystems; reactions are grouped by the subsystem or pathway that their identifiers have in BiGG, VMH, KEGG or MetaCyc, so a group may be only a fragment of its pathway.

1. ATP:pantothenoyl-L-cysteine 4'-phosphotransferase (APCPT), EC 2.7.1.33
   N-[(R)-pantothenoyl]-L-cysteine + ATP -> N-[(R)-4-phosphopantothenoyl]-L-cysteine + ADP + H+  (cytoplasm)
   Genes: KAJ9508172.1

2. 5,10-Methylenetetrahydrofolate:3-methyl-2-oxobutanoate hydroxymethyltransferase (MTMOHT), EC 2.1.2.11
   3-methyl-2-oxobutanoate + H2O + (6R)-5,10-methylene-5,6,7,8-tetrahydrofolate -> 2-dehydropantoate + (6S)-5,6,7,8-tetrahydrofolate  (mitochondrion)
   Genes: KAJ9533348.1

3. Pantoate:beta-alanine ligase (AMP-forming) (PBALm), EC 6.3.2.1
   beta-alanine + ATP + (R)-pantoate -> AMP + 3 H+ + (R)-pantothenate + diphosphate  (mitochondrion)
   Genes: KAJ9518730.1

4. pantoate---beta-alanine ligase (PBAL), EC 6.3.2.1
   (R)-pantoate + beta-alanine + ATP -> AMP + 2 H+ + (R)-pantothenate + diphosphate  (cytoplasm)
   Genes: KAJ9518730.1

5. pyruvate:pyruvate acetaldehydetransferase (decarboxylating), chloroplast (PPATDh), EC 2.2.1.6, 4.1.3.18
   H+ + 2 pyruvate -> (2S)-2-acetolactate + CO2  (chloroplast)
   Genes: KAJ9533369.1

6. 2-dehydropantoate formaldehyde-lyase (3-methyl-2-oxobutanoate-forming) (2DHPFALDL), EC 2.1.2.11, 4.1.2.12
   2-dehydropantoate <-> formaldehyde + 3-methyl-2-oxobutanoate  (cytoplasm)
   Genes: KAJ9533348.1

7. ATP:pantetheine 4'-phosphotransferase (APNPT), EC 2.7.1.33, 2.7.1.34
   Pantetheine + ATP -> ADP + H+ + (R)-4'-phosphopantetheine  (cytoplasm)
   Genes: KAJ9508172.1